nicotine degradation IV in an organism or community that the file does not name
Subsystem of C_beijerinckii_791 (DriesClose/Validation-PaRMMoSaHN), a genome-scale metabolic model of an organism or community that the file does not name. It holds 20 reactions and 2 genes.

- UDPglucuronate + Estrone <-> UDP + Estrone glucuronide in the cytosol. UDPglucuronate beta-D-glucuronosyltransferase(acceptor-unspecific) (EC 2.4.1.17), encoded by HFBJIN_08915 or HFBJIN_16590.
- 2 H+ + 2 UDPglucuronate + Bilirubin -> 2 UDP + Bilirubin-bisglucuronoside in the cytosol. UDPglucuronate beta-D-glucuronosyltransferase(acceptor-unspecific) (EC 2.4.1.17), encoded by HFBJIN_08915 or HFBJIN_16590.
- UDPglucuronate + Androsterone <-> UDP + Androsterone glucuronide in the cytosol. UDPglucuronate beta-D-glucuronosyltransferase(acceptor-unspecific) (EC 2.4.1.17), encoded by HFBJIN_08915 or HFBJIN_16590.
- UDPglucuronate + Testosterone <-> UDP + Testosterone glucuronide in the cytosol. 17beta-hydroxysteroid UDP-glucuronosyltransferase (EC 2.4.1.17), encoded by HFBJIN_08915 or HFBJIN_16590.
- H+ + UDPglucuronate + Tretin M -> UDP + Retinoyl glucuronide in the cytosol. rxn02078 (EC 2.4.1.17), encoded by HFBJIN_08915 or HFBJIN_16590.
- UDPglucuronate + Estradiol <-> UDP + Estradiol-17beta 3-glucuronide in the cytosol. UDPglucuronate beta-D-glucuronosyltransferase(acceptor-unspecific) (EC 2.4.1.17), encoded by HFBJIN_08915 or HFBJIN_16590.
- UDPglucuronate + Etiocholan-3alpha-ol-17-one <-> UDP + Etiocholan-3alpha-ol-17-one 3-glucuronide in the cytosol. UDPglucuronate beta-D-glucuronosyltransferase(acceptor-unspecific) (EC 2.4.1.17), encoded by HFBJIN_08915 or HFBJIN_16590.
- UDPglucuronate + 2-Methoxyestrone <-> UDP + 2-Methoxyestrone 3-glucuronide in the cytosol. UDPglucuronate beta-D-glucuronosyltransferase(acceptor-unspecific) (EC 2.4.1.17), encoded by HFBJIN_08915 or HFBJIN_16590.
- UDPglucuronate + 2-Methoxyestradiol-17beta <-> UDP + 2-Methoxy-estradiol-17beta 3-glucuronide in the cytosol. UDPglucuronate beta-D-glucuronosyltransferase(acceptor-unspecific) (EC 2.4.1.17), encoded by HFBJIN_08915 or HFBJIN_16590.
- UDPglucuronate + Estriol <-> UDP + 16-Glucuronide-estriol in the cytosol. UDPglucuronate beta-D-glucuronosyltransferase(acceptor-unspecific) (EC 2.4.1.17), encoded by HFBJIN_08915 or HFBJIN_16590.
- UDPglucuronate + Trichloroethanol <-> UDP + Urochloralic acid in the cytosol. UDP-glucuronate beta-D-glucuronosyltransferase (EC 2.4.1.17), encoded by HFBJIN_08915 or HFBJIN_16590.
- UDPglucuronate + SN-38 <-> UDP + SN-38G in the cytosol. rxn11787 (EC 2.4.1.17), encoded by HFBJIN_08915 or HFBJIN_16590.
- UDPglucuronate + Codeine <-> UDP + Codeine-6-glucuronide in the cytosol. rxn11789 (EC 2.4.1.17), encoded by HFBJIN_08915 or HFBJIN_16590.
- UDPglucuronate + Morphine <-> UDP + Morphine-3-glucuronide in the cytosol. rxn11790 (EC 2.4.1.17), encoded by HFBJIN_08915 or HFBJIN_16590.
- UDPglucuronate + Morphine <-> UDP + Morphine-6-glucuronide in the cytosol. rxn11791 (EC 2.4.1.17), encoded by HFBJIN_08915 or HFBJIN_16590.
- UDPglucuronate + ROH <-> UDP + Glucuronide in the cytosol. UDPglucuronate beta-D-glucuronosyltransferase (acceptor-unspecific) (EC 2.4.1.17), encoded by HFBJIN_08915 or HFBJIN_16590.
- H2O + UDPglucuronate -> UDP + Glucuronate in the cytosol. UDP-glucuronate glucuronohydrolase (EC 2.4.1.17), encoded by HFBJIN_08915 or HFBJIN_16590.
- H2O + UDPglucuronate -> UDP + beta-D-Glucuronic acid in the cytosol. UDP-glucuronate glucuronohydrolase (EC 2.4.1.17), encoded by HFBJIN_08915 or HFBJIN_16590.
- UDPglucuronate + 4-(Methylnitrosamino)-1-(3-pyridyl)-1-butanol <-> UDP + 4-(Methylnitrosamino)-1-(3-pyridyl)-1-butanol glucuronide in the cytosol. R09426 (EC 2.4.1.17), encoded by HFBJIN_08915 or HFBJIN_16590.
- H+ + UDPglucuronate + 4-(Methylnitrosamino)-1-(3-pyridyl)-1-butanol <-> UDP + NNAL-N-glucuronide in the cytosol. R09427 (EC 2.4.1.17), encoded by HFBJIN_08915 or HFBJIN_16590.